One subsystem of Shewanella_pealeana_ATCC_700345_SEED_model (yw595/SEED), a genome-scale metabolic model of Shewanella pealeana ATCC 700345: 4 reactions and 7 genes.

reaction | equation | compartment | EC | gene rule | PMID
dTTP:alpha-D-glucose-1-phosphate thymidylyltransferase | Glucose-1-phosphate + TTP ⇌ PPi + dTDPglucose | cytosol | 2.7.7.33 | (peg.1453) or (peg.898) | -
dTDPglucose 4,6-hydro-lyase | dTDPglucose → H2O + dTDP-4-oxo-6-deoxy-D-glucose | cytosol | 4.2.1.46 | (peg.1452) or (peg.1472) | -
dTDP-4-dehydro-6-deoxy-D-glucose 3,5-epimerase | dTDP-4-oxo-6-deoxy-D-glucose ⇌ dTDP-4-oxo-L-rhamnose | cytosol | 5.1.3.13 | peg.1473 | -
dTDP-6-deoxy-L-mannose:NADP+ 4-oxidoreductase | NADP + dTDP-rhamnose ⇌ NADPH + H+ + dTDP-4-oxo-L-rhamnose | cytosol | 1.1.1.133 | (peg.1490) or (peg.571) | -

Genes: peg.1453, peg.898, peg.1452, peg.1472, peg.1473, peg.1490, peg.571

Subsystem: dTDP-rhamnose synthesis